Pathway: Biosynthesis of various plant secondary metabolites - Pasteurella multocida subsp. multocida 3480
KEGG pathway pul00999
Organism: Pasteurella multocida subsp. multocida 3480 (Prokaryotes > Bacteria > other Gammaproteobacteria > Pasteurella)
Genes are placed on KEGG's reference pathway by orthology. The organism may not use every step.
Class: Metabolism > Biosynthesis of other secondary metabolites

## Reactions
* L-Methionine => S-Adenosyl-L-methionine. Orthophosphate + Diphosphate + S-Adenosyl-L-methionine <=> ATP + L-Methionine + H2O (R00177, EC 2.5.1.6). Catalysed by S-adenosylmethionine synthetase: NT08PM_0199.
* 3-Dehydroshikimate => 3,5-Dehydroshikimate. 3-Dehydroshikimate + NADP+ <=> 3,5-Dehydroshikimate + NADPH + H+ (R12885, EC 1.1.1.25). Catalysed by shikimate dehydrogenase: NT08PM_2194.
